# Nitrogen metabolism - Legionella pneumophila subsp. pneumophila Thunder Bay
KEGG pathway lpm00910
Organism: Legionella pneumophila subsp. pneumophila Thunder Bay (Prokaryotes > Bacteria > other Gammaproteobacteria > Legionella)
The steps and any description are KEGG's general ones. This genome's genes are matched to them by orthology.
Class: Metabolism > Energy metabolism

The biological process of the nitrogen cycle is a complex interplay among different microorganisms catalyzing different reactions, where nitrogen is found in various oxidation states ranging from +5 in nitrate to -3 in ammonia. The core nitrogen cycle involves four reduction pathways and two oxidation pathways. Nitrogen fixation is the process of reducing atmospheric molecular nitrogen to ammonia, a biologically useful reduced form incorporated into amino acids and other vital compounds. The ability of fixing atmospheric nitrogen by the nitrogenase enzyme complex is present in restricted prokaryotes (diazotrophs). The other reduction pathways are assimilatory nitrate reduction and dissimilatory nitrate reduction both for conversion to ammonia, and denitrification. Denitrification is a respiration in which nitrate or nitrite is reduced as a terminal electron acceptor under low oxygen or anoxic conditions, producing gaseous nitrogen compounds (N2, NO and N2O) to the atmosphere. The two oxidation pathways are nitrification and anaerobic ammonium oxidation (anammox). Nitrification is the oxidation of ammonia (NH3) with oxygen into nitrite followed by the oxidation of nitrite into nitrate. The first step is performed by ammonia-oxidizing microorganisms (e.g., Nitrosomonas and Nitrosococcus) and the second step by nitrite-oxidizing microorganisms (e.g., Nitrobacter). Anammox is a biochemical process of oxidizing ammonium (NH4+) into dinitrogen gas (N2) using nitrite as an electron acceptor. It occurs in the anammoxosome, a membrane bound compartment inside the cytoplasm, of anammox bacteria (e.g., Planctomycetes).

Reactions:
  Nitric oxide => Nitrous oxide. 2 Nitric oxide + 2 Ferrocytochrome c + 2 H+ <=> Nitrous oxide + 2 Ferricytochrome c + H2O (R00294, EC 1.7.2.5). Catalysed by nitric oxide reductase subunit B: LP6_2264.
  Ammonia => L-Glutamine. ATP + L-Glutamate + Ammonia <=> ADP + Orthophosphate + L-Glutamine (R00253, EC 6.3.1.2). Catalysed by glutamine synthetase: glnA (LP6_1345), LP6_2281.
  L-Glutamate <=> Ammonia. L-Glutamate + NAD+ + H2O <=> 2-Oxoglutarate + Ammonia + NADH + H+ (R00243, EC 1.4.1.2). Catalysed by glutamate dehydrogenase: LP6_0246, LP6_1559.
  CO2 => HCO3-. HCO3- + H+ <=> CO2 + H2O (R10092, EC 4.2.1.1). Catalysed by carbonic anhydrase: sul1 (LP6_0680), cynT (LP6_2221), LP6_2532.
  2-Nitropropane => Nitrite. Ethylnitronate + Oxygen + Reduced FMN <=> Acetaldehyde + Nitrite + FMN + H2O (R00025, EC 1.13.12.16). Catalysed by nitronate monooxygenase: LP6_1116.
